Nicotinate and nicotinamide metabolism in Chlamydia psittaci NJ1
Subsystem of Path2Models BMID000000142543, a genome-scale metabolic model of Chlamydia psittaci NJ1. It holds 2 reactions and 1 gene.
The model assigns no subsystems; reactions are grouped by the KEGG pathway of their KEGG reaction, so a group may be only a fragment of its pathway. Arrows are two-way because the pipeline did not curate directions.

1. Nicotinate D-ribonucleotide phosphohydrolase (MNXR3870_i), EC 3.1.3.5
   nicotinate beta-D-ribonucleotide + H2O <=> beta-D-ribosylnicotinate + phosphate  (intracellular)
   Genes: B712_0568

2. Nicotinamide ribonucleotide phosphohydrolase (MNXR15016_i), EC 3.1.3.5
   H2O + beta-nicotinamide D-ribonucleotide <=> beta-nicotinamide D-riboside + phosphate  (intracellular)
   Genes: B712_0568